One subsystem of KBase model GCF_000025205.1, a genome-scale metabolic model of Gardnerella vaginalis 409-05: 18 reactions and 3 genes.
The model file names no subsystems; reactions are grouped by the subsystem or pathway that their identifiers have in BiGG, VMH, KEGG or MetaCyc, so a group may be only a fragment of its pathway.

1. L-Glutamate:tRNA(Glu) ligase (AMP-forming), EC 6.1.1.17, 6.1.1.24
   ATP + L-Glutamate + tRNA-Glu => PPi + AMP + H+ + L-Glutamyl-tRNA-Glu  (cytosol)
   Genes: HMPREF0424_RS00995

2. Fe(II):oxygen oxidoreductase, EC 1.16.3.1
   O2 + 4 H+ + 4 Fe2+ <=> 2 H2O + 4 fe3  (cytosol)
   Genes: HMPREF0424_RS00065

3. ATP:cobinamide Cobeta-adenosyltransferase, EC 2.5.1.17
   ATP + H+ + Cobinamide => Triphosphate + Adenosyl cobinamide  (cytosol)

4. Adenosyl cobinamide kinase, EC 2.7.1.156
   ATP + Adenosyl cobinamide => ADP + H+ + Adenosyl cobinamide phosphate  (cytosol)

5. Adenosyl cobinamide phosphate guanyltransferase, EC 2.7.7.62
   GTP + Adenosyl cobinamide phosphate => PPi + H+ + Adenosylcobinamide-GDP  (cytosol)

6. Adenosylcobalamin 5'-phosphate synthase, EC 2.7.8.26
   alpha-Ribazole + Adenosylcobinamide-GDP => H+ + GMP + Calomide  (cytosol)

7. 5-aminolevulinate hydro-lyase (adding 5-aminolevulinate and cyclizing; porphobilinogen-forming), EC 4.2.1.24
   2 5-Aminolevulinate => 2 H2O + H+ + Porphobilinogen  (cytosol)

8. porphobilinogen:(4-[2-carboxyethyl]-3-[carboxymethyl]pyrrol-2-yl)methyltransferase (hydrolysing), EC 2.5.1.61, 4.3.1.8
   H2O + 4 Porphobilinogen => 4 NH3 + Hydroxymethylbilane  (cytosol)

9. Hydroxymethylbilane hydro-lyase(cyclizing), EC 4.2.1.75
   Hydroxymethylbilane => H2O + UroporphyrinogenIII  (cytosol)

10. S-Adenosyl-L-methionine:uroporphyrin-III C-methyltransferase, EC 2.1.1.107
   2 S-Adenosyl-L-methionine + UroporphyrinogenIII => 2 S-Adenosyl-homocysteine + H+ + Precorrin 2  (cytosol)

11. S-Adenosyl-L-methionine:uroporphyrin-III C-methyltransferase, EC 1.3.1.76
   NAD + Precorrin 2 => NADH + 2 H+ + Sirohydrochlorin  (cytosol)

12. S-Adenosyl-L-methionine:uroporphyrin-III C-methyltransferase, EC 4.99.1.4
   Sirohydrochlorin + Fe2+ => 2 H+ + Siroheme  (cytosol)

13. Uroporphyrinogen-III carboxy-lyase, EC 4.1.1.37
   4 H+ + UroporphyrinogenIII => 4 CO2 + CoproporphyrinogenIII  (cytosol)

14. Coproporphyrinogen:oxygen oxidoreductase(decarboxylating), EC 1.3.3.3
   O2 + 2 H+ + CoproporphyrinogenIII <=> 2 H2O + 2 CO2 + ProtoporphyrinogenIX  (cytosol)
   Genes: HMPREF0424_RS04110

15. Protoporphyrinogen-IX:oxygen oxidoreductase, EC 1.3.3.4
   3 O2 + 2 ProtoporphyrinogenIX => 6 H2O + 2 Protoporphyrin  (cytosol)

16. protoheme ferro-lyase (protoporphyrin-forming), EC 4.99.1.1
   Protoporphyrin + Fe2+ => Heme + 2 H+  (cytosol)

17. Nicotinate-nucleotide:dimethylbenzimidazole phospho-D-ribosyltransferase, EC 2.4.2.21
   Nicotinate ribonucleotide + Dimethylbenzimidazole => H+ + Niacin + alpha-Ribazole 5'-phosphate  (cytosol)

18. alpha-ribazole 5-phosphate phosphatase, EC 3.1.3.73
   H2O + alpha-Ribazole 5'-phosphate => Phosphate + alpha-Ribazole  (cytosol)

Subsystem: Porphyrin and chlorophyll metabolism